One subsystem of modelDecompSCT_new2 (opencobra/COBRA.papers), a genome-scale metabolic model of Homo sapiens: 242 reactions.

1. Metabolism (Formation/Degradation) of AlaArgCys
   2 H2O + Alanyl-Arginyl-Cysteine ⇌ L-Alanine + L-Cysteine + L-Arginine

2. Metabolism (Formation/Degradation) of AlaArgGly
   2 H2O + Alanyl-Arginyl-Glycine ⇌ L-Alanine + Glycine + L-Arginine

3. Metabolism (Formation/Degradation) of AlaAsnLeu
   2 H2O + Alanyl-Asparaginyl-Leucine ⇌ L-Alanine + L-Asparagine + L-Leucine

4. Metabolism (Formation/Degradation) of AlaGlyLys
   2 H2O + Alanyl-Glycyl-Lysine ⇌ L-Alanine + Glycine + L-Lysine

5. Metabolism (Formation/Degradation) of AlaHisAla
   2 H2O + Alanyl-Histidyl-Alanine ⇌ 2 L-Alanine + L-Histidine

6. Metabolism (Formation/Degradation) of AlaLysThr
   2 H2O + Alanyl-Lysine-Threonine ⇌ L-Alanine + L-Threonine + L-Lysine

7. Metabolism (Formation/Degradation) of ArgAlaPhe
   2 H2O + Arginyl-Alanine-Phenylalanine ⇌ L-Alanine + L-Arginine + L-Phenylalanine

8. Metabolism (Formation/Degradation) of ArgAlaThr
   2 H2O + Arginyl-Alanyl-Threonine ⇌ L-Alanine + L-Threonine + L-Arginine

9. Metabolism (Formation/Degradation) of AspAlaArg
   2 H2O + Asparaginyl-Alanyl-Arginine ⇌ L-Aspartate + L-Alanine + L-Arginine

10. Metabolism (Formation/Degradation) of GluTrpAla
   2 H2O + Glutamyl-Tryptophanyl-Alanine ⇌ L-Glutamate + L-Alanine + L-Tryptophan

11. Metabolism (Formation/Degradation) of HisGlnAla
   2 H2O + Histidyl-Glutaminyl-Alanine ⇌ L-Alanine + L-Glutamine + L-Histidine

12. Metabolism (Formation/Degradation) of HisLysAla
   2 H2O + Histidyl-Lysyl-Alanine ⇌ L-Alanine + L-Lysine + L-Histidine

13. Metabolism (Formation/Degradation) of LeuAlaArg
   2 H2O + Leucyl-Alanyl-Arginine ⇌ L-Alanine + L-Arginine + L-Leucine

14. Metabolism (Formation/Degradation) of PheLysAla
   2 H2O + Phenylalanyl-Lysyl-Alanine ⇌ L-Alanine + L-Lysine + L-Phenylalanine

15. Metabolism (Formation/Degradation) of SerArgAla
   2 H2O + Seryl-Arginyl-Alanine ⇌ L-Alanine + L-Serine + L-Arginine

16. Metabolism (Formation/Degradation) of TrpAlaPro
   2 H2O + Tryptophanyl-Alanyl-Proline ⇌ L-Alanine + L-Tryptophan + L-Proline

17. Metabolism (Formation/Degradation) of TrpArgAla
   2 H2O + Tryptophanyl-Arginyl-Alanine ⇌ L-Alanine + L-Arginine + L-Tryptophan

18. Metabolism (Formation/Degradation) of TyrAla
   H2O + Tyrosyl-Alanine ⇌ L-Alanine + L-Tyrosine

19. Metabolism (Formation/Degradation) of TyrAlaPhe
   2 H2O + Tyrosyl-Alaninyl-Phenylalanine ⇌ L-Alanine + L-Tyrosine + L-Phenylalanine

20. Metabolism (Formation/Degradation) of ArgLeuPhe
   2 H2O + Arginyl-Leucyl-Phenylalanine ⇌ L-Arginine + L-Leucine + L-Phenylalanine

21. Metabolism (Formation/Degradation) of ArgAlaAla
   L-Arginine + D-Alanyl-D-Alanine ⇌ H2O + Arginyl-Alanyl-Alanine

22. Metabolism (Formation/Degradation) of ArgArg
   H2O + Arginyl-Arginine ⇌ 2 L-Arginine

23. Metabolism (Formation/Degradation) of ArgArgLys
   2 H2O + Arginyl-Arginyl-Lysine ⇌ L-Lysine + 2 L-Arginine

24. Metabolism (Formation/Degradation) of ArgArgMet
   2 H2O + Arginyl-Arginyl-Metheonine ⇌ 2 L-Arginine + L-Methionine

25. Metabolism (Formation/Degradation) of ArgCysGly
   2 H2O + Arginyl-Cystinyl-Glycine ⇌ Glycine + L-Cysteine + L-Arginine

26. Metabolism (Formation/Degradation) of ArgCysSer
   2 H2O + Arginyl-Cystinyl-Serine ⇌ L-Cysteine + L-Serine + L-Arginine

27. Metabolism (Formation/Degradation) of ArgGluGlu
   2 H2O + Arginyl-Glutamyl-Glutamate ⇌ 2 L-Glutamate + L-Arginine

28. Metabolism (Formation/Degradation) of ArgGluPro
   2 H2O + Arginyl-Glutamyl-Proline ⇌ L-Glutamate + L-Arginine + L-Proline

29. Metabolism (Formation/Degradation) of ArgGlyGly
   L-Arginine + Glycyl-Glycine ⇌ H2O + Arginyl-Glycyl-Glycine

30. Metabolism (Formation/Degradation) of ArgHisThr
   2 H2O + Arginyl-Histidyl-Threonine ⇌ L-Threonine + L-Arginine + L-Histidine

31. Metabolism (Formation/Degradation) of ArgLysAsp
   2 H2O + Arginyl-Lysyl-Aspartate ⇌ L-Aspartate + L-Lysine + L-Arginine

32. Metabolism (Formation/Degradation) of ArgPheArg
   2 H2O + Arginyl-Phenylalanine-Arginine ⇌ 2 L-Arginine + L-Phenylalanine

33. Metabolism (Formation/Degradation) of ArgProMet
   2 H2O + Arginyl-Prolyl-Methionine ⇌ L-Arginine + L-Methionine + L-Proline

34. Metabolism (Formation/Degradation) of ArgProThr
   2 H2O + Arginyl-Prolyl-Threonine ⇌ L-Threonine + L-Arginine + L-Proline

35. Metabolism (Formation/Degradation) of ArgSerSer
   2 H2O + Arginyl-Seryl-Serine ⇌ 2 L-Serine + L-Arginine

36. Metabolism (Formation/Degradation) of ArgtyrVal
   2 H2O + Argtyrval ⇌ L-Arginine + L-Tyrosine + L-Valine

37. Metabolism (Formation/Degradation) of ArgValCys
   2 H2O + Arginyl-Valyl-Cysteine ⇌ L-Cysteine + L-Arginine + L-Valine

38. Metabolism (Formation/Degradation) of ArgValTrp
   2 H2O + Arginyl-Valyl-Tryptophan ⇌ L-Arginine + L-Tryptophan + L-Valine

39. Metabolism (Formation/Degradation) of AsnAsnArg
   2 H2O + Asparaginyl-Asparaginyl-Arginine ⇌ 2 L-Asparagine + L-Arginine

40. Metabolism (Formation/Degradation) of GluArgLeu
   2 H2O + Glutaminyl-Arginyl-Leucine ⇌ L-Glutamate + L-Arginine + L-Leucine

41. Metabolism (Formation/Degradation) of HisArgCys
   2 H2O + Histidyl-Arginyl-Cysteine ⇌ L-Cysteine + L-Arginine + L-Histidine

42. Metabolism (Formation/Degradation) of HisArgSer
   2 H2O + Histidyl-Arginyl-Serine ⇌ L-Serine + L-Arginine + L-Histidine

43. Metabolism (Formation/Degradation) of HisPheArg
   2 H2O + Histidyl-Phenylalanyl-Arginine ⇌ L-Arginine + L-Histidine + L-Phenylalanine

44. Metabolism (Formation/Degradation) of IleArgIle
   2 H2O + Isoleucyl-Arginyl-Isoleucine ⇌ L-Arginine + 2 L-Isoleucine

45. Metabolism (Formation/Degradation) of IleGlyArg
   2 H2O + Isolecyl-Glycyl-Arginine ⇌ Glycine + L-Arginine + L-Isoleucine

46. Metabolism (Formation/Degradation) of IleSerArg
   2 H2O + Isolecyl-Seryl-Arginine ⇌ L-Serine + L-Arginine + L-Isoleucine

47. Metabolism (Formation/Degradation) of LeuProArg
   2 H2O + Leucyl-Prolyl-Arginine ⇌ L-Arginine + L-Leucine + L-Proline

48. Metabolism (Formation/Degradation) of LeuTrpArg
   2 H2O + Leucyl-Tryptophanyl-Arginine ⇌ L-Arginine + L-Leucine + L-Tryptophan

49. Metabolism (Formation/Degradation) of LysArgLeu
   2 H2O + H+ + Lysyl-Arginyl-Leucine ⇌ L-Lysine + L-Arginine + L-Leucine

50. Metabolism (Formation/Degradation) of LysTrpArg
   2 H2O + Lysyl-Tryptophanyl-Arginine ⇌ L-Lysine + L-Arginine + L-Tryptophan

51. Metabolism (Formation/Degradation) of MetArgLeu
   2 H2O + Methionyl-Arginyl-Leucine ⇌ L-Arginine + L-Methionine + L-Leucine

52. Metabolism (Formation/Degradation) of MetGlyArg
   2 H2O + Methionyl-Glycyl-Arginine ⇌ Glycine + L-Arginine + L-Methionine

53. Metabolism (Formation/Degradation) of MetPheArg
   2 H2O + Methionyl-Phenylalanyl-Arginine ⇌ L-Arginine + L-Methionine + L-Phenylalanine

54. Metabolism (Formation/Degradation) of PheProArg
   2 H2O + Phenylalanyl-Prolyl-Arginine ⇌ L-Arginine + L-Proline + L-Phenylalanine

55. Metabolism (Formation/Degradation) of ProArgAsp
   2 H2O + Prolyl-Arginyl-Aspartate ⇌ L-Aspartate + L-Arginine + L-Proline

56. Metabolism (Formation/Degradation) of ProArgCys
   2 H2O + Prolyl-Arginyl-Cysteine ⇌ L-Cysteine + L-Arginine + L-Proline

57. Metabolism (Formation/Degradation) of ProLeuArg
   2 H2O + Prolyl-Leucyl-Arginine ⇌ L-Arginine + L-Leucine + L-Proline

58. Metabolism (Formation/Degradation) of ProProArg
   2 H2O + Prolyl-Prolyl-Arginine ⇌ L-Arginine + 2 L-Proline

59. Metabolism (Formation/Degradation) of SerArgTrp
   2 H2O + Seryl-Arginyl-Tryptophan ⇌ L-Serine + L-Arginine + L-Tryptophan

60. Metabolism (Formation/Degradation) of SerCysArg
   2 H2O + Seryl-Cysteinyl-Arginine ⇌ L-Cysteine + L-Serine + L-Arginine

61. Metabolism (Formation/Degradation) of ThrArgtyr
   2 H2O + Threonyl-Arginyl-Tyrosine ⇌ L-Threonine + L-Arginine + L-Tyrosine

62. Metabolism (Formation/Degradation) of ThrIleArg
   2 H2O + Threonyl-Isoleucyl-Arginine ⇌ L-Threonine + L-Arginine + L-Isoleucine

63. Metabolism (Formation/Degradation) of ThrMetArg
   2 H2O + Threonyl-Methionyl-Arginine ⇌ L-Threonine + L-Arginine + L-Methionine

64. Metabolism (Formation/Degradation) of ThrPheArg
   2 H2O + Threonyl-Phenylalanyl-Arginine ⇌ L-Threonine + L-Arginine + L-Phenylalanine

65. Metabolism (Formation/Degradation) of ThrSerArg
   2 H2O + Threonyl-Seryl-Arginine ⇌ L-Serine + L-Threonine + L-Arginine

66. Metabolism (Formation/Degradation) of ThrThrArg
   2 H2O + Threonyl-Threonyl-Arginine ⇌ 2 L-Threonine + L-Arginine

67. Metabolism (Formation/Degradation) of TrpMetArg
   2 H2O + Tryptophanyl-Methionyl-Arginine ⇌ L-Arginine + L-Methionine + L-Tryptophan

68. Metabolism (Formation/Degradation) of TyrArgGlu
   2 H2O + Tyrosyl-Arginyl-Glutamate ⇌ L-Glutamate + L-Arginine + L-Tyrosine

69. Metabolism (Formation/Degradation) of TyrArgSer
   2 H2O + Tyrosyl-Arginyl-Serine ⇌ L-Serine + L-Arginine + L-Tyrosine

70. Metabolism (Formation/Degradation) of TyrAspArg
   2 H2O + Tyrosyl-Aspartyl-Arginine ⇌ L-Aspartate + L-Arginine + L-Tyrosine

71. Metabolism (Formation/Degradation) of TyrLeuArg
   2 H2O + Tyrosyl-Leucyl-Arginine ⇌ L-Arginine + L-Tyrosine + L-Leucine

72. Metabolism (Formation/Degradation) of ValArgGly
   2 H2O + Valyl-Arginyl-Glycine ⇌ Glycine + L-Arginine + L-Valine

73. Metabolism (Formation/Degradation) of ValPheArg
   2 H2O + Valyl-Phenylalanyl-Arginine ⇌ L-Arginine + L-Phenylalanine + L-Valine

74. Metabolism (Formation/Degradation) of ValSerArg
   2 H2O + Valyl-Seryl-Arginine ⇌ L-Serine + L-Arginine + L-Valine

75. Metabolism (Formation/Degradation) of CysSerMet
   2 H2O + Cystyl-Seryl-Methionine ⇌ L-Cysteine + L-Serine + L-Methionine

76. Metabolism (Formation/Degradation) of AsnCysCys
   2 H2O + Asparaginyl-Cysteinyl-Cysteine ⇌ L-Asparagine + 2 L-Cysteine

77. Metabolism (Formation/Degradation) of AsnMetPro
   2 H2O + Asparaginyl-Methionyl-Proline ⇌ L-Asparagine + L-Methionine + L-Proline

78. Metabolism (Formation/Degradation) of AsnPheAsp
   2 H2O + Asparaginyl-Phenylalanyl-Aspartate ⇌ L-Aspartate + L-Asparagine + L-Phenylalanine

79. Metabolism (Formation/Degradation) of AsnPheCys
   2 H2O + Asparaginyl-Phenylalanyl-Cysteine ⇌ L-Asparagine + L-Cysteine + L-Phenylalanine

80. Metabolism (Formation/Degradation) of AsntyrGly
   2 H2O + Asparaginyl-Tyrosyl-Glycine ⇌ Glycine + L-Asparagine + L-Tyrosine

81. Metabolism (Formation/Degradation) of AsntyrPhe
   2 H2O + Asparaginyl-Tyrosyl-Phenylalanine ⇌ L-Asparagine + L-Tyrosine + L-Phenylalanine

82. Metabolism (Formation/Degradation) of AsntyrThr
   2 H2O + Asparaginyl-Tyrosyl-Threonine ⇌ L-Asparagine + L-Threonine + L-Tyrosine

83. Metabolism (Formation/Degradation) of AspAsnGlu
   2 H2O + Aspartyl-Asparaginyl-Glutamate ⇌ L-Glutamate + L-Aspartate + L-Asparagine

84. Metabolism (Formation/Degradation) of AspValAsn
   2 H2O + Aspartyl-Valyl-Asparagine ⇌ L-Aspartate + L-Asparagine + L-Valine

85. Metabolism (Formation/Degradation) of CysAsnMet
   2 H2O + Cystyl-Asparaginyl-Methionine ⇌ L-Asparagine + L-Cysteine + L-Methionine

86. Metabolism (Formation/Degradation) of CystyrAsn
   2 H2O + Cystyl-Tyrosyl-Asparagine ⇌ L-Asparagine + L-Cysteine + L-Tyrosine

87. Metabolism (Formation/Degradation) of GlnAsnGln
   2 H2O + Glutaminyl-Asparaginyl-Glutamine ⇌ L-Asparagine + 2 L-Glutamine

88. Metabolism (Formation/Degradation) of GluAsnLeu
   2 H2O + Glutaminyl-Asparaginyl-Leucine ⇌ L-Glutamate + L-Asparagine + L-Leucine

89. Metabolism (Formation/Degradation) of GlyHisAsn
   2 H2O + Glycyl-Histidyl-Asparagine ⇌ Glycine + L-Asparagine + L-Histidine

90. Metabolism (Formation/Degradation) of IleAsnHis
   2 H2O + Isoleucyl-Asparaginyl-Histidine ⇌ L-Asparagine + L-Histidine + L-Isoleucine

91. Metabolism (Formation/Degradation) of LeuAsnAsp
   2 H2O + Leucyl-Asparaginyl-Aspartate ⇌ L-Aspartate + L-Asparagine + L-Leucine

92. Metabolism (Formation/Degradation) of MetAsntyr
   2 H2O + Methionyl-Asparaginyl-Tyrosine ⇌ L-Asparagine + L-Methionine + L-Tyrosine

93. Metabolism (Formation/Degradation) of PheAsnMet
   2 H2O + Phenylalanyl-Asparaginyl-Methionine ⇌ L-Asparagine + L-Methionine + L-Phenylalanine

94. Metabolism (Formation/Degradation) of PhePheAsn
   2 H2O + Phenylalanyl-Phenylalaninyl-Asparagine ⇌ L-Asparagine + 2 L-Phenylalanine

95. Metabolism (Formation/Degradation) of ProAsnCys
   2 H2O + Prolyl-Asparaginyl-Cysteine ⇌ L-Asparagine + L-Cysteine + L-Proline

96. Metabolism (Formation/Degradation) of ThrAsntyr
   2 H2O + Threonyl-Asparaginyl-Tyrosine ⇌ L-Asparagine + L-Threonine + L-Tyrosine

97. Metabolism (Formation/Degradation) of ValHisAsn
   2 H2O + Valyl-Histidyl-Asparagine ⇌ L-Asparagine + L-Histidine + L-Valine

98. Metabolism (Formation/Degradation) of AspHisCys
   2 H2O + Aspartyl-Histidyl-Cysteine ⇌ L-Aspartate + L-Cysteine + L-Histidine

99. Metabolism (Formation/Degradation) of AspGlu
   H2O + Aspartyl-Glutamate ⇌ L-Glutamate + L-Aspartate

100. Metabolism (Formation/Degradation) of AspGluPro
   2 H2O + Aspartyl-Glutamyl-Proline ⇌ L-Glutamate + L-Aspartate + L-Proline

101. Metabolism (Formation/Degradation) of AspGluTrp
   2 H2O + Aspartyl-Glutamyl-Tryptophan ⇌ L-Glutamate + L-Aspartate + L-Tryptophan

102. Metabolism (Formation/Degradation) of AspHisPro
   2 H2O + Aspartyl-Histidyl-Proline ⇌ L-Aspartate + L-Histidine + L-Proline

103. Metabolism (Formation/Degradation) of AspLysGlu
   2 H2O + Aspartyl-Lysyl-Glutamate ⇌ L-Glutamate + L-Aspartate + L-Lysine

104. Metabolism (Formation/Degradation) of AspLysHis
   2 H2O + Aspartyl-Lysyl-Histidine ⇌ L-Aspartate + L-Lysine + L-Histidine

105. Metabolism (Formation/Degradation) of AspMetAsp
   2 H2O + Aspartyl-Methionyl-Aspartate ⇌ 2 L-Aspartate + L-Methionine

106. Metabolism (Formation/Degradation) of AspProLys
   2 H2O + Aspartyl-Prolyl-Lysine ⇌ L-Aspartate + L-Lysine + L-Proline

107. Metabolism (Formation/Degradation) of CysAspPhe
   2 H2O + Cystyl-Aspartyl-Phenylalanine ⇌ L-Aspartate + L-Cysteine + L-Phenylalanine

108. Metabolism (Formation/Degradation) of HisAsp
   H2O + Histidyl-Aspartate ⇌ L-Aspartate + L-Histidine

109. Metabolism (Formation/Degradation) of IleAsp
   H2O + Isolecyl-Aspartate ⇌ L-Aspartate + L-Isoleucine

110. Metabolism (Formation/Degradation) of LeuAspLys
   2 H2O + Leucyl-Aspartyl-Lysine ⇌ L-Aspartate + L-Lysine + L-Leucine

111. Metabolism (Formation/Degradation) of PheAsp
   H2O + Phenylalanyl-Aspartate ⇌ L-Aspartate + L-Phenylalanine

112. Metabolism (Formation/Degradation) of PheLeuAsp
   2 H2O + Phenylalanyl-Leucyl-Aspartate ⇌ L-Aspartate + L-Leucine + L-Phenylalanine

113. Metabolism (Formation/Degradation) of TrpAspAsp
   2 H2O + Tryptophanyl-Aspartyl-Aspartate ⇌ 2 L-Aspartate + L-Tryptophan

114. Metabolism (Formation/Degradation) of TrpValAsp
   2 H2O + Tryptophanyl-Valyl-Aspartate ⇌ L-Aspartate + L-Tryptophan + L-Valine

115. Metabolism (Formation/Degradation) of TrpGlyAsp
   2 H2O + Tryptophanyl-Glycyl-Aspartate ⇌ L-Aspartate + Glycine + L-Tryptophan

116. Metabolism (Formation/Degradation) of GlyHisLys
   2 H2O + Glycyl-Histidyl-Lysine ⇌ Glycine + L-Lysine + L-Histidine

117. Metabolism (Formation/Degradation) of GlyLysCys
   2 H2O + Glycyl-Lysyl-Cysteine ⇌ Glycine + L-Cysteine + L-Lysine

118. Metabolism (Formation/Degradation) of CysCys
   H2O + Cystyl-Cysteine ⇌ 2 L-Cysteine

119. Metabolism (Formation/Degradation) of CysGlnMet
   2 H2O + Cystyl-Glutaminyl-Methionine ⇌ L-Cysteine + L-Glutamine + L-Methionine

120. Metabolism (Formation/Degradation) of CysGluHis
   2 H2O + Cystyl-Glutamyl-Histidine ⇌ L-Glutamate + L-Cysteine + L-Histidine

121. Metabolism (Formation/Degradation) of CysGluTrp
   2 H2O + Cystyl-Glutamyl-Tryptophan ⇌ L-Glutamate + L-Cysteine + L-Tryptophan

122. Metabolism (Formation/Degradation) of CysLeuThr
   2 H2O + Cystyl-Leucyl-Threonine ⇌ L-Cysteine + L-Threonine + L-Leucine

123. Metabolism (Formation/Degradation) of HisCysCys
   2 H2O + Histidyl-Cystyl-Cysteine ⇌ 2 L-Cysteine + L-Histidine

124. Metabolism (Formation/Degradation) of LysCysHis
   2 H2O + Lysyl-Cysteinyl-Histidine ⇌ L-Cysteine + L-Lysine + L-Histidine

125. Metabolism (Formation/Degradation) of ProCys
   H2O + Prolyl-Cysteine ⇌ L-Cysteine + L-Proline

126. Metabolism (Formation/Degradation) of TyrCysGly
   2 H2O + Tyrosyl-Cysteinyl-Glycine ⇌ Glycine + L-Cysteine + L-Tyrosine

127. Metabolism (Formation/Degradation) of TyrCysThr
   2 H2O + Tyrosyl-Cysteinyl-Threonine ⇌ L-Cysteine + L-Threonine + L-Tyrosine

128. Metabolism (Formation/Degradation) of GluThr
   H2O + Glutamyl-Threonine ⇌ L-Glutamate + L-Threonine

129. Metabolism (Formation/Degradation) of GlnProGlu
   2 H2O + Glutaminyl-Prolyl-Glutamate ⇌ L-Glutamate + L-Glutamine + L-Proline

130. Metabolism (Formation/Degradation) of GlnHisHis
   2 H2O + Glutaminyl-Histidyl-Histidine ⇌ L-Glutamine + 2 L-Histidine

131. Metabolism (Formation/Degradation) of GlnHisLys
   2 H2O + Glutaminyl-Histidyl-Lysine ⇌ L-Glutamine + L-Lysine + L-Histidine

132. Metabolism (Formation/Degradation) of GlnLysLys
   2 H2O + Glutaminyl-Lysyl-Lysine ⇌ L-Glutamine + 2 L-Lysine

133. Metabolism (Formation/Degradation) of GlnLysTrp
   2 H2O + Glutaminyl-Lysyl-Tryptophan ⇌ L-Glutamine + L-Lysine + L-Tryptophan

134. Metabolism (Formation/Degradation) of GlnTrpGlu
   2 H2O + Glutaminyl-Tryptophanyl-Glutamate ⇌ L-Glutamate + L-Glutamine + L-Tryptophan

135. Metabolism (Formation/Degradation) of GlntyrLeu
   2 H2O + Glutaminyl-Tyrosyl-Leucine ⇌ L-Glutamine + L-Tyrosine + L-Leucine

136. Metabolism (Formation/Degradation) of HisGluGln
   2 H2O + Histidyl-Glutamyl-Glutamine ⇌ L-Glutamate + L-Glutamine + L-Histidine

137. Metabolism (Formation/Degradation) of HisMetGln
   2 H2O + Histidyl-Methionyl-Glutamine ⇌ L-Glutamine + L-Methionine + L-Histidine

138. Metabolism (Formation/Degradation) of IleGlnGlu
   2 H2O + Isolecyl-Glutaminyl-Glutamate ⇌ L-Glutamate + L-Glutamine + L-Isoleucine

139. Metabolism (Formation/Degradation) of LysGlnPhe
   2 H2O + Lysyl-Glutaminyl-Phenylalanine ⇌ L-Glutamine + L-Lysine + L-Phenylalanine

140. Metabolism (Formation/Degradation) of MetGlntyr
   2 H2O + Methionyl-Glutaminyl-Tyrosine ⇌ L-Glutamine + L-Methionine + L-Tyrosine

141. Metabolism (Formation/Degradation) of PheGlnPhe
   2 H2O + Phenylalanyl-Glutaminyl-Phenylalanine ⇌ L-Glutamine + 2 L-Phenylalanine

142. Metabolism (Formation/Degradation) of PhetyrGln
   2 H2O + Phenylalanyl-Tyrosinyl-Glutamine ⇌ L-Glutamine + L-Tyrosine + L-Phenylalanine

143. Metabolism (Formation/Degradation) of ProGlnPro
   2 H2O + Prolyl-Glutaminyl-Proline ⇌ L-Glutamine + 2 L-Proline

144. Metabolism (Formation/Degradation) of ProValGln
   2 H2O + Prolyl-Valyl-Glutamine ⇌ L-Glutamine + L-Proline + L-Valine

145. Metabolism (Formation/Degradation) of ThrGlnGlu
   2 H2O + Threonyl-Glutaminyl-Glutamate ⇌ L-Glutamate + L-Glutamine + L-Threonine

146. Metabolism (Formation/Degradation) of ThrGlntyr
   2 H2O + Threonyl-Glutaminyl-Tyrosine ⇌ L-Glutamine + L-Threonine + L-Tyrosine

147. Metabolism (Formation/Degradation) of TrpGlnGln
   2 H2O + Tryptophanyl-Glutaminyl-Glutamine ⇌ 2 L-Glutamine + L-Tryptophan

148. Metabolism (Formation/Degradation) of TrptyrGln
   2 H2O + Tryptophanyl-Tyrosyl-Glutamine ⇌ L-Glutamine + L-Tyrosine + L-Tryptophan

149. Metabolism (Formation/Degradation) of HisTrpHis
   2 H2O + Histidyl-Tryptophanyl-Histidine ⇌ 2 L-Histidine + L-Tryptophan

150. Metabolism (Formation/Degradation) of GluMetHis
   2 H2O + Glutamyl-Methioninyl-Histidine ⇌ L-Glutamate + L-Methionine + L-Histidine

151. Metabolism (Formation/Degradation) of GluGlu
   H2O + Glutamyl-Glutamate ⇌ 2 L-Glutamate

152. Metabolism (Formation/Degradation) of GluIleLys
   2 H2O + Glutamyl-Isoleucyl-Lysine ⇌ L-Glutamate + L-Lysine + L-Isoleucine

153. Metabolism (Formation/Degradation) of GluLeu
   H2O + Glutamyl-Leucine ⇌ L-Glutamate + L-Leucine

154. Metabolism (Formation/Degradation) of GluMet
   H2O + Glutamyl-Methionine ⇌ L-Glutamate + L-Methionine

155. Metabolism (Formation/Degradation) of GluThrLys
   2 H2O + Glutamyl-Threonyl-Lysine ⇌ L-Glutamate + L-Threonine + L-Lysine

156. Metabolism (Formation/Degradation) of HisGlu
   H2O + Histidyl-Glutamate ⇌ L-Glutamate + L-Histidine

157. Metabolism (Formation/Degradation) of HisLysGlu
   2 H2O + Histidyl-Lysyl-Glutamate ⇌ L-Glutamate + L-Lysine + L-Histidine

158. Metabolism (Formation/Degradation) of LysGluGlu
   2 H2O + Lysyl-Glutamyl-Glutamate ⇌ 2 L-Glutamate + L-Lysine

159. Metabolism (Formation/Degradation) of ProGluLys
   2 H2O + Prolyl-Glutamatsyl-Lysine ⇌ L-Glutamate + L-Lysine + L-Proline

160. Metabolism (Formation/Degradation) of SerGlyGlu
   2 H2O + Seryl-Glycyl-Glutamate ⇌ L-Glutamate + Glycine + L-Serine

161. Metabolism (Formation/Degradation) of TrpGluGly
   2 H2O + Tryptophanyl-Glutamyl-Glycine ⇌ L-Glutamate + Glycine + L-Tryptophan

162. Metabolism (Formation/Degradation) of TrpGluLeu
   2 H2O + Tryptophanyl-Glutamyl-Leucine ⇌ L-Glutamate + L-Leucine + L-Tryptophan

163. Metabolism (Formation/Degradation) of TrpGluPro
   2 H2O + Tryptophanyl-Glutamyl-Proline ⇌ L-Glutamate + L-Tryptophan + L-Proline

164. Metabolism (Formation/Degradation) of TrpGlutyr
   2 H2O + Tryptophanyl-Glutamyl-Tyrosine ⇌ L-Glutamate + L-Tyrosine + L-Tryptophan

165. Metabolism (Formation/Degradation) of TrpThrGlu
   2 H2O + Tryptophanyl-Threonyl-Glutamate ⇌ L-Glutamate + L-Threonine + L-Tryptophan

166. Metabolism (Formation/Degradation) of TyrGlu
   H2O + Tyrosyl-Glutamate ⇌ L-Glutamate + L-Tyrosine

167. Metabolism (Formation/Degradation) of GlytyrLys
   2 H2O + Glycyl-Tyrosyl-Lysine ⇌ Glycine + L-Lysine + L-Tyrosine

168. Metabolism (Formation/Degradation) of GlyLysPhe
   2 H2O + Glycyl-Lysyl-Phenylalanine ⇌ Glycine + L-Lysine + L-Phenylalanine

169. Metabolism (Formation/Degradation) of GlyValHis
   2 H2O + Glycyl-Valyl-Histidine ⇌ Glycine + L-Histidine + L-Valine

170. Metabolism (Formation/Degradation) of HisGlyLys
   2 H2O + Histidyl-Lysyl-Lysine ⇌ Glycine + L-Lysine + L-Histidine

171. Metabolism (Formation/Degradation) of TrpGlyVal
   2 H2O + Tryptophanyl-Glycyl-Valine ⇌ Glycine + L-Tryptophan + L-Valine

172. Metabolism (Formation/Degradation) of IleTrptyr
   2 H2O + Isolecyl-Tryptophanyl-Tyrosine ⇌ L-Tyrosine + L-Isoleucine + L-Tryptophan

173. Metabolism (Formation/Degradation) of HisLysIle
   2 H2O + Histidyl-Lysyl-Isoleucine ⇌ L-Lysine + L-Histidine + L-Isoleucine

174. Metabolism (Formation/Degradation) of HisHisLys
   2 H2O + Histidyl-Histidyl-Lysine ⇌ L-Lysine + 2 L-Histidine

175. Metabolism (Formation/Degradation) of HisLysThr
   2 H2O + Histidyl-Lysyl-Threonine ⇌ L-Threonine + L-Lysine + L-Histidine

176. Metabolism (Formation/Degradation) of HisLysVal
   2 H2O + Histidyl-Lysyl-Valine ⇌ L-Lysine + L-Histidine + L-Valine

177. Metabolism (Formation/Degradation) of HisMet
   H2O + Histidyl-Methionine ⇌ L-Methionine + L-Histidine

178. Metabolism (Formation/Degradation) of HisProLys
   2 H2O + Histidyl-Prolyl-Lysine ⇌ L-Lysine + L-Histidine + L-Proline

179. Metabolism (Formation/Degradation) of MetHisLys
   2 H2O + Methionyl-Histidyl-Lysine ⇌ L-Lysine + L-Methionine + L-Histidine

180. Metabolism (Formation/Degradation) of PheLeuHis
   2 H2O + Phenylalanyl-Leucyl-Histidine ⇌ L-Histidine + L-Leucine + L-Phenylalanine

181. Metabolism (Formation/Degradation) of ProHis
   H2O + Prolyl-Histidine ⇌ L-Histidine + L-Proline

182. Metabolism (Formation/Degradation) of ProHistyr
   2 H2O + Prolyl-Histidyl-Tyrosine ⇌ H+ + L-Histidine + L-Tyrosine + L-Proline

183. Metabolism (Formation/Degradation) of SerLysHis
   2 H2O + Seryl-Lysyl-Histidine ⇌ L-Serine + L-Lysine + L-Histidine

184. Metabolism (Formation/Degradation) of SerTrpHis
   2 H2O + Seryl-Tryptophanyl-Histidine ⇌ L-Serine + L-Histidine + L-Tryptophan

185. Metabolism (Formation/Degradation) of ThrHisHis
   2 H2O + Threonyl-Histidinyl-Histidine ⇌ L-Threonine + 2 L-Histidine

186. Metabolism (Formation/Degradation) of TrpHisMet
   2 H2O + Tryptophanyl-Histidyl-Methionine ⇌ L-Methionine + L-Histidine + L-Tryptophan

187. Metabolism (Formation/Degradation) of MetMetIle
   2 H2O + Methionyl-Methionyl-Isoleucine ⇌ 2 L-Methionine + L-Isoleucine

188. Metabolism (Formation/Degradation) of IleProLys
   2 H2O + Isolecyl-Prolyl-Lysine ⇌ L-Lysine + L-Isoleucine + L-Proline

189. Metabolism (Formation/Degradation) of LysPheIle
   2 H2O + Lysyl-Phenylalanyl-Isoleucine ⇌ L-Lysine + L-Isoleucine + L-Phenylalanine

190. Metabolism (Formation/Degradation) of LystyrIle
   2 H2O + Lysyl-Tyrosyl-Isoleucine ⇌ L-Lysine + L-Tyrosine + L-Isoleucine

191. Metabolism (Formation/Degradation) of TrpIleLys
   2 H2O + Tryptophanyl-Isoleucyl-Lysine ⇌ L-Lysine + L-Isoleucine + L-Tryptophan

192. Metabolism (Formation/Degradation) of TrpIleTrp
   2 H2O + Tryptophanyl-Isoleucyl-Tryptophan ⇌ L-Isoleucine + 2 L-Tryptophan

193. Metabolism (Formation/Degradation) of TrpThrIle
   2 H2O + Tryptophanyl-Threonyl-Isoleucine ⇌ L-Threonine + L-Isoleucine + L-Tryptophan

194. Metabolism (Formation/Degradation) of PhePheThr
   2 H2O + Phenylalanyl-Phenylalaninyl-Threonine ⇌ L-Threonine + 2 L-Phenylalanine

195. Metabolism (Formation/Degradation) of LysValPhe
   2 H2O + Lysyl-Valyl-Phenylalanine ⇌ L-Lysine + L-Phenylalanine + L-Valine

196. Metabolism (Formation/Degradation) of LysLysLys
   2 H2O + Lysyl-Lysyl-Lysine ⇌ 3 L-Lysine

197. Metabolism (Formation/Degradation) of LysValTrp
   2 H2O + Lysyl-Valyl-Tryptophan ⇌ L-Lysine + L-Tryptophan + L-Valine

198. Metabolism (Formation/Degradation) of PheLysPro
   2 H2O + Phenylalanyl-Lysyl-Proline ⇌ L-Lysine + L-Proline + L-Phenylalanine

199. Metabolism (Formation/Degradation) of PheThrLys
   2 H2O + Phenylalanyl-Threonyl-Lysine ⇌ L-Threonine + L-Lysine + L-Phenylalanine

200. Metabolism (Formation/Degradation) of PhetyrLys
   2 H2O + Phenylalanyl-Tyrosinyl-Lysine ⇌ L-Lysine + L-Tyrosine + L-Phenylalanine

201. Metabolism (Formation/Degradation) of ProLysPro
   2 H2O + Prolyl-Lysyl-Proline ⇌ L-Lysine + 2 L-Proline

202. Metabolism (Formation/Degradation) of ProTrpLys
   2 H2O + Prolyl-Tryptophanyl-Lysine ⇌ L-Lysine + L-Tryptophan + L-Proline

203. Metabolism (Formation/Degradation) of SerPheLys
   2 H2O + Seryl-Phenylalanyl-Lysine ⇌ L-Serine + L-Lysine + L-Phenylalanine

204. Metabolism (Formation/Degradation) of TrpLys
   H2O + Tryptophanyl-Lysine ⇌ L-Lysine + L-Tryptophan

205. Metabolism (Formation/Degradation) of ValLystyr
   2 H2O + Valyl-Lysyl-Tyrosine ⇌ L-Lysine + L-Tyrosine + L-Valine

206. Metabolism (Formation/Degradation) of Leutyrtyr
   2 H2O + Leucyl-Tyrosyl-Tyrosine ⇌ 2 L-Tyrosine + L-Leucine

207. Metabolism (Formation/Degradation) of LeuLeuTrp
   2 H2O + Leucyl-Leucyl-Tryptophan ⇌ 2 L-Leucine + L-Tryptophan

208. Metabolism (Formation/Degradation) of LeuPro
   H2O + Leucyl-Proline ⇌ L-Leucine + L-Proline

209. Metabolism (Formation/Degradation) of LeuSerTrp
   2 H2O + Leucyl-Seryl-Tryptophan ⇌ L-Serine + L-Leucine + L-Tryptophan

210. Metabolism (Formation/Degradation) of LeuTrp
   H2O + Leucyl-Tryptophan ⇌ L-Leucine + L-Tryptophan

211. Metabolism (Formation/Degradation) of LeuVal
   H2O + Leucyl-Valine ⇌ L-Leucine + L-Valine

212. Metabolism (Formation/Degradation) of PheLeu
   H2O + Phenylalanyl-Leucine ⇌ L-Leucine + L-Phenylalanine

213. Metabolism (Formation/Degradation) of PheTrpLeu
   2 H2O + Phenylalanyl-Tryptophanyl-Leucine ⇌ L-Leucine + L-Tryptophan + L-Phenylalanine

214. Metabolism (Formation/Degradation) of TrpLeuVal
   2 H2O + Tryptophanyl-Leucyl-Valine ⇌ L-Leucine + L-Tryptophan + L-Valine

215. Metabolism (Formation/Degradation) of TrpProLeu
   2 H2O + Tryptophanyl-Prolyl-Leucine ⇌ L-Leucine + L-Tryptophan + L-Proline

216. Metabolism (Formation/Degradation) of ValLeuPhe
   2 H2O + Valyl-Leucyl-Phenylalanine ⇌ L-Leucine + L-Phenylalanine + L-Valine

217. Metabolism (Formation/Degradation) of MetTrpPhe
   2 H2O + Methionyl-Tryptophanyl-Phenylalanine ⇌ L-Methionine + L-Tryptophan + L-Phenylalanine

218. Metabolism (Formation/Degradation) of ThrtyrMet
   2 H2O + Threonyl-Tyrosyl-Methionine ⇌ L-Threonine + L-Methionine + L-Tyrosine

219. Metabolism (Formation/Degradation) of TrpMetVal
   2 H2O + Tryptophanyl-Methionyl-Valine ⇌ L-Methionine + L-Tryptophan + L-Valine

220. Metabolism (Formation/Degradation) of TyrValMet
   2 H2O + Tyrosyl-Valyl-Methionine ⇌ L-Methionine + L-Tyrosine + L-Valine

221. Metabolism (Formation/Degradation) of Phetyr
   H2O + Phenylalanyl-Tyrosine ⇌ L-Tyrosine + L-Phenylalanine

222. Metabolism (Formation/Degradation) of PhePhe
   H2O + Phenylalanyl-Phenylalanine ⇌ 2 L-Phenylalanine

223. Metabolism (Formation/Degradation) of PheSerTrp
   2 H2O + Phenylalanyl-Seryl-Tryptophan ⇌ L-Serine + L-Tryptophan + L-Phenylalanine

224. Metabolism (Formation/Degradation) of ProPhe
   H2O + Prolyl-Phenylalanine ⇌ L-Proline + L-Phenylalanine

225. Metabolism (Formation/Degradation) of TrpPhe
   H2O + Tryptophanyl-Phenylalanine ⇌ L-Tryptophan + L-Phenylalanine

226. Metabolism (Formation/Degradation) of TyrPhetyr
   2 H2O + Tyrosyl-Phenylalanyl-Tyrosine ⇌ 2 L-Tyrosine + L-Phenylalanine

227. Metabolism (Formation/Degradation) of TyrTrpPhe
   2 H2O + Tyrosyl-Tryptophanyl-Phenylalanine ⇌ L-Tyrosine + L-Tryptophan + L-Phenylalanine

228. Metabolism (Formation/Degradation) of ValTrpPhe
   2 H2O + Valyl-Tryptophanyl-Phenylalanine ⇌ L-Tryptophan + L-Phenylalanine + L-Valine

229. Metabolism (Formation/Degradation) of ProTrpThr
   2 H2O + Prolyl-Tryptophanyl-Threonine ⇌ L-Threonine + L-Tryptophan + L-Proline

230. Metabolism (Formation/Degradation) of ProProPro
   2 H2O + Prolyl-Prolyl-Proline ⇌ 3 L-Proline

231. Metabolism (Formation/Degradation) of TrpProVal
   2 H2O + Tryptophanyl-Prolyl-Valine ⇌ L-Tryptophan + L-Proline + L-Valine

232. Metabolism (Formation/Degradation) of ValProTrp
   2 H2O + Valyl-Prolyl-Tryptophan ⇌ L-Tryptophan + L-Proline + L-Valine

233. Metabolism (Formation/Degradation) of TrpGlyLeu
   L-Tryptophan + Glycylleucine ⇌ H2O + Tryptophanyl-Glycyl-Leucine

234. Metabolism (Formation/Degradation) of TrpGlyPhe
   L-Tryptophan + Glycyl-Phenylalanine ⇌ H2O + Tryptophanyl-Glycyl-Phenylalanine

235. Metabolism (Formation/Degradation) of TrpProGly
   L-Tryptophan + L-Prolinylglycine ⇌ H2O + H+ + Tryptophanyl-Prolyl-Glycine

236. Metabolism (Formation/Degradation) of TrpSertyr
   2 H2O + Tryptophanyl-Seryl-Tyrosine ⇌ L-Serine + L-Tyrosine + L-Tryptophan

237. Metabolism (Formation/Degradation) of TrpThrtyr
   2 H2O + Tryptophanyl-Threonyl-Tyrosine ⇌ L-Threonine + L-Tyrosine + L-Tryptophan

238. Metabolism (Formation/Degradation) of TyrThr
   H2O + Tyrosyl-Threonine ⇌ L-Threonine + L-Tyrosine

239. Metabolism (Formation/Degradation) of Trptyrtyr
   2 H2O + Tryptophanyl-Tyrosyl-Tyrosine ⇌ 2 L-Tyrosine + L-Tryptophan

240. Metabolism (Formation/Degradation) of ValTrpVal
   2 H2O + Valyl-Tryptophanyl-Valine ⇌ L-Tryptophan + 2 L-Valine

241. Metabolism (Formation/Degradation) of ValVal
   H2O + Valyl-Valine ⇌ 2 L-Valine

242. Metabolism (Formation/Degradation) of Tyrtyr
   H2O + Tyrosyl-Tyrosine ⇌ 2 L-Tyrosine

Subsystem: Peptide metabolism